Methylglyoxal Metabolism in an organism or community that the file does not name
Subsystem of SRR9206279.asm1 (Gibbons-Lab/2021_microbiome_course_data), a genome-scale metabolic model of an organism or community that the file does not name. It holds 8 reactions and 13 genes.
The model file names no subsystems; reactions are grouped by the subsystem or pathway that their identifiers have in BiGG, VMH, KEGG or MetaCyc, so a group may be only a fragment of its pathway.

reaction | equation | compartment | EC | gene rule | PMID
Aminoacetone:oxygen oxidoreductase(deaminating)(flavin-containing) | Aminoacetone + H2O + O2 => Hydrogen peroxide + Methylglyoxal + Ammonium | cytosol | 1.4.3.21, 1.4.3.4, 1.4.3.6 | - | -
Aldose reductase (methylglyoxal) | H+ + Methylglyoxal + NADPH => Acetol cytosol + NADP+ | cytosol | 1.1.1.- | k141_0_7 or k141_14_369 or k141_14_371 or k141_14_391 or k141_21_17 or k141_42_538 or k141_47_16 or k141_47_21 | -
D-Lactaldehyde:NAD+ 1-oxidoreductase | H+ + Methylglyoxal + NADH => D-Lactaldehyde + NAD+ | cytosol | 1.1.1.78, 1.1.1.79 | k141_14_371 or k141_42_538 | -
Lacaldehyde reductase (R-propane-1,2-diol forming) | H+ + D-Lactaldehyde + NADH <=> (R)-Propane-1,2-diol + NAD+ | cytosol | 1.1.1.77 | k141_14_371 or k141_42_21 or k141_42_538 | -
L-Lactaldehyde:NADP+ 1-oxidoreductase | H+ + Methylglyoxal + NADPH => L-Lactaldehyde + NADP+ | cytosol | 1.1.1.283, 1.2.1.49 | k141_47_21 | -
Lactoylglutathione lyase | Reduced glutathione + Methylglyoxal => (R)-S-Lactoylglutathione | cytosol | 4.4.1.5 | k141_32_71 | -
Hydroxyacylglutathione hydrolase | H2O + (R)-S-Lactoylglutathione => Reduced glutathione + H+ + D-Lactate | cytosol | 3.1.2.6 | k141_14_290 or k141_47_22 | -
Methylglyoxal synthase | Dihydroxyacetone phosphate => Methylglyoxal + Phosphate | cytosol | 4.2.3.3 | k141_27_80 (can also be spontaneous) | -